Membrane Lipid Metabolism in Pseudomonas aeruginosa PAO1
Subsystem of Integrated_model_2008_MOPS_acetate_lb1000_GPR_C0605_bio080 (medeirosfilho1/Integration-paeruginosa), a genome-scale metabolic model of Pseudomonas aeruginosa PAO1. It holds 7 reactions.
The model file names no subsystems; reactions are grouped by the subsystem or pathway that their identifiers have in BiGG, VMH, KEGG or MetaCyc, so a group may be only a fragment of its pathway.

- 2 Acetyl-CoA => Acetoacetyl-CoA + CoA in the cytosol. Acetyl-CoA C-acetyltransferase (EC 2.3.1.9), no gene assigned.
- Acetoacetyl-CoA + CoA => 2 Acetyl-CoA in the cytosol. Acetyl-CoA C-acetyltransferase (EC 2.3.1.9), no gene assigned.
- Acetyl-CoA + H+ + Malonyl-[acyl-carrier protein] => Acetoacetyl-ACP + CO2 + CoA in the cytosol. Beta-ketoacyl-ACP synthase (2) (EC 2.3.1.180), no gene assigned.
- H+ + Malonyl-[acyl-carrier protein] => Acetyl-ACP + CO2 in the cytosol. Malonyl-ACP decarboxylase (EC 2.3.1, 4.1.1.87), no gene assigned.
- H+ + Malonyl-[acyl-carrier protein] => Acetyl-ACP + CO2 in the cytosol. Malonyl-ACP decarboxylase (EC 2.3.1, 4.1.1.87), no gene assigned.
- ACP + Malonyl CoA C24H33N7O19P3S => CoA + Malonyl-[acyl-carrier protein] in the cytosol. Malonyl-CoA-ACP transacylase (EC 2.3.1.-, 2.3.1.0, 2.3.1.39), no gene assigned.
- CoA + Malonyl-[acyl-carrier protein] => ACP + Malonyl CoA C24H33N7O19P3S in the cytosol. Malonyl-CoA-ACP transacylase (EC 2.3.1.-, 2.3.1.0, 2.3.1.39), no gene assigned.